Pathway: Fatty acid degradation - Enterobacter sp. LU1
KEGG pathway entl00071
Organism: Enterobacter sp. LU1 (Prokaryotes > Bacteria > Enterobacteria > Enterobacter)
Projected from a reference pathway through KEGG orthologs, so not all of it need apply to this organism.
Only part of this genome's gene assignments is listed here.
Class: Metabolism > Lipid metabolism

[beta-Oxidation (module M00087, complete in this genome)]
1) Palmitoyl-CoA => trans-Hexadec-2-enoyl-CoA. Reaction R01279.
2) trans-Hexadec-2-enoyl-CoA <=> (S)-3-Hydroxyhexadecanoyl-CoA. (S)-3-Hydroxyhexadecanoyl-CoA <=> trans-Hexadec-2-enoyl-CoA + H2O (R04738, EC 4.2.1.17). Catalysed by 3-hydroxyacyl-CoA dehydrogenase / enoyl-CoA hydratase / 3-hydroxybutyryl-CoA epimerase: fadJ (FZF21_17250); 3-hydroxyacyl-CoA dehydrogenase / enoyl-CoA hydratase / 3-hydroxybutyryl-CoA epimerase / enoyl-CoA isomerase: fadB (FZF21_11165).
3) (S)-3-Hydroxyhexadecanoyl-CoA <=> 3-Oxopalmitoyl-CoA. (S)-3-Hydroxyhexadecanoyl-CoA + NAD+ <=> 3-Oxopalmitoyl-CoA + NADH + H+ (R04737, EC 1.1.1.35). Catalysed by 3-hydroxyacyl-CoA dehydrogenase / enoyl-CoA hydratase / 3-hydroxybutyryl-CoA epimerase: fadJ; 3-hydroxyacyl-CoA dehydrogenase / enoyl-CoA hydratase / 3-hydroxybutyryl-CoA epimerase / enoyl-CoA isomerase: fadB.
4) 3-Oxopalmitoyl-CoA <=> Tetradecanoyl-CoA + Acetyl-CoA. Tetradecanoyl-CoA + Acetyl-CoA <=> CoA + 3-Oxopalmitoyl-CoA (R03991, EC 2.3.1.16). Catalysed by acetyl-CoA acyltransferase: fadA (FZF21_11160), fadI (FZF21_17245).
5) Tetradecanoyl-CoA => trans-Tetradec-2-enoyl-CoA. Reaction R03990.
6) trans-Tetradec-2-enoyl-CoA <=> (S)-3-Hydroxytetradecanoyl-CoA. (S)-3-Hydroxytetradecanoyl-CoA <=> trans-Tetradec-2-enoyl-CoA + H2O (R04740, EC 4.2.1.17). Catalysed by 3-hydroxyacyl-CoA dehydrogenase / enoyl-CoA hydratase / 3-hydroxybutyryl-CoA epimerase: fadJ; 3-hydroxyacyl-CoA dehydrogenase / enoyl-CoA hydratase / 3-hydroxybutyryl-CoA epimerase / enoyl-CoA isomerase: fadB.
7) (S)-3-Hydroxytetradecanoyl-CoA <=> 3-Oxotetradecanoyl-CoA. (S)-3-Hydroxytetradecanoyl-CoA + NAD+ <=> 3-Oxotetradecanoyl-CoA + NADH (R04739, EC 1.1.1.35). Catalysed by 3-hydroxyacyl-CoA dehydrogenase / enoyl-CoA hydratase / 3-hydroxybutyryl-CoA epimerase: fadJ; 3-hydroxyacyl-CoA dehydrogenase / enoyl-CoA hydratase / 3-hydroxybutyryl-CoA epimerase / enoyl-CoA isomerase: fadB.
8) 3-Oxotetradecanoyl-CoA <=> Lauroyl-CoA + Acetyl-CoA. Lauroyl-CoA + Acetyl-CoA <=> CoA + 3-Oxotetradecanoyl-CoA (R03858, EC 2.3.1.16). Catalysed by acetyl-CoA acyltransferase: fadA, fadI.
9) Lauroyl-CoA => 2-trans-Dodecenoyl-CoA. Reaction R03857.
10) 2-trans-Dodecenoyl-CoA <=> (S)-3-Hydroxydodecanoyl-CoA. (S)-3-Hydroxydodecanoyl-CoA <=> 2-trans-Dodecenoyl-CoA + H2O (R04170, EC 4.2.1.17). Catalysed by 3-hydroxyacyl-CoA dehydrogenase / enoyl-CoA hydratase / 3-hydroxybutyryl-CoA epimerase: fadJ; 3-hydroxyacyl-CoA dehydrogenase / enoyl-CoA hydratase / 3-hydroxybutyryl-CoA epimerase / enoyl-CoA isomerase: fadB.
11) (S)-3-Hydroxydodecanoyl-CoA <=> 3-Oxododecanoyl-CoA. (S)-3-Hydroxydodecanoyl-CoA + NAD+ <=> 3-Oxododecanoyl-CoA + NADH + H+ (R04741, EC 1.1.1.35). Catalysed by 3-hydroxyacyl-CoA dehydrogenase / enoyl-CoA hydratase / 3-hydroxybutyryl-CoA epimerase: fadJ; 3-hydroxyacyl-CoA dehydrogenase / enoyl-CoA hydratase / 3-hydroxybutyryl-CoA epimerase / enoyl-CoA isomerase: fadB.
12) 3-Oxododecanoyl-CoA <=> Decanoyl-CoA + Acetyl-CoA. Decanoyl-CoA + Acetyl-CoA <=> CoA + 3-Oxododecanoyl-CoA (R04742, EC 2.3.1.16). Catalysed by acetyl-CoA acyltransferase: fadA, fadI.
13) Decanoyl-CoA => trans-Dec-2-enoyl-CoA. Reaction R04754.
14) trans-Dec-2-enoyl-CoA <=> (S)-Hydroxydecanoyl-CoA. (S)-Hydroxydecanoyl-CoA <=> trans-Dec-2-enoyl-CoA + H2O (R04744, EC 4.2.1.17). Catalysed by 3-hydroxyacyl-CoA dehydrogenase / enoyl-CoA hydratase / 3-hydroxybutyryl-CoA epimerase: fadJ; 3-hydroxyacyl-CoA dehydrogenase / enoyl-CoA hydratase / 3-hydroxybutyryl-CoA epimerase / enoyl-CoA isomerase: fadB.
15) (S)-Hydroxydecanoyl-CoA <=> 3-Oxodecanoyl-CoA. Reaction R04743.
16) 3-Oxodecanoyl-CoA <=> Octanoyl-CoA + Acetyl-CoA. Octanoyl-CoA + Acetyl-CoA <=> CoA + 3-Oxodecanoyl-CoA (R03778, EC 2.3.1.16). Catalysed by acetyl-CoA acyltransferase: fadA, fadI.
17) Octanoyl-CoA => trans-Oct-2-enoyl-CoA. Reaction R03777.
18) trans-Oct-2-enoyl-CoA <=> (S)-3-Hydroxyoctanoyl-CoA. (S)-3-Hydroxyoctanoyl-CoA <=> trans-Oct-2-enoyl-CoA + H2O (R04746, EC 4.2.1.17). Catalysed by 3-hydroxyacyl-CoA dehydrogenase / enoyl-CoA hydratase / 3-hydroxybutyryl-CoA epimerase: fadJ; 3-hydroxyacyl-CoA dehydrogenase / enoyl-CoA hydratase / 3-hydroxybutyryl-CoA epimerase / enoyl-CoA isomerase: fadB.
19) (S)-3-Hydroxyoctanoyl-CoA <=> 3-Oxooctanoyl-CoA. (S)-3-Hydroxyoctanoyl-CoA + NAD+ <=> 3-Oxooctanoyl-CoA + NADH + H+ (R04745, EC 1.1.1.35). Catalysed by 3-hydroxyacyl-CoA dehydrogenase / enoyl-CoA hydratase / 3-hydroxybutyryl-CoA epimerase: fadJ; 3-hydroxyacyl-CoA dehydrogenase / enoyl-CoA hydratase / 3-hydroxybutyryl-CoA epimerase / enoyl-CoA isomerase: fadB.
20) 3-Oxooctanoyl-CoA <=> Hexanoyl-CoA + Acetyl-CoA. Hexanoyl-CoA + Acetyl-CoA <=> CoA + 3-Oxooctanoyl-CoA (R04747, EC 2.3.1.16). Catalysed by acetyl-CoA acyltransferase: fadA, fadI.
21) Hexanoyl-CoA => trans-Hex-2-enoyl-CoA. Reaction R04751.
22) trans-Hex-2-enoyl-CoA <=> (S)-Hydroxyhexanoyl-CoA. (S)-Hydroxyhexanoyl-CoA <=> trans-Hex-2-enoyl-CoA + H2O (R04749, EC 4.2.1.17). Catalysed by 3-hydroxyacyl-CoA dehydrogenase / enoyl-CoA hydratase / 3-hydroxybutyryl-CoA epimerase: fadJ; 3-hydroxyacyl-CoA dehydrogenase / enoyl-CoA hydratase / 3-hydroxybutyryl-CoA epimerase / enoyl-CoA isomerase: fadB.
23) (S)-Hydroxyhexanoyl-CoA <=> 3-Oxohexanoyl-CoA. (S)-Hydroxyhexanoyl-CoA + NAD+ <=> 3-Oxohexanoyl-CoA + NADH + H+ (R04748, EC 1.1.1.35). Catalysed by 3-hydroxyacyl-CoA dehydrogenase / enoyl-CoA hydratase / 3-hydroxybutyryl-CoA epimerase: fadJ; 3-hydroxyacyl-CoA dehydrogenase / enoyl-CoA hydratase / 3-hydroxybutyryl-CoA epimerase / enoyl-CoA isomerase: fadB.
24) 3-Oxohexanoyl-CoA <=> Butanoyl-CoA + Acetyl-CoA. Acetyl-CoA + Butanoyl-CoA <=> CoA + 3-Oxohexanoyl-CoA (R01177, EC 2.3.1.16). Catalysed by acetyl-CoA acyltransferase: fadA, fadI.
25) Butanoyl-CoA => Crotonoyl-CoA. Reaction R01175.
26) Crotonoyl-CoA <=> (S)-3-Hydroxybutanoyl-CoA. (S)-3-Hydroxybutanoyl-CoA <=> Crotonoyl-CoA + H2O (R03026, EC 4.2.1.17). Catalysed by 3-hydroxyacyl-CoA dehydrogenase / enoyl-CoA hydratase / 3-hydroxybutyryl-CoA epimerase: fadJ; 3-hydroxyacyl-CoA dehydrogenase / enoyl-CoA hydratase / 3-hydroxybutyryl-CoA epimerase / enoyl-CoA isomerase: fadB.
27) (S)-3-Hydroxybutanoyl-CoA <=> Acetoacetyl-CoA. (S)-3-Hydroxybutanoyl-CoA + NAD+ <=> Acetoacetyl-CoA + NADH + H+ (R01975, EC 1.1.1.35). Catalysed by 3-hydroxyacyl-CoA dehydrogenase / enoyl-CoA hydratase / 3-hydroxybutyryl-CoA epimerase: fadJ; 3-hydroxyacyl-CoA dehydrogenase / enoyl-CoA hydratase / 3-hydroxybutyryl-CoA epimerase / enoyl-CoA isomerase: fadB.
28) Acetoacetyl-CoA <=> Acetyl-CoA. 2 Acetyl-CoA <=> CoA + Acetoacetyl-CoA (R00238, EC 2.3.1.16). Catalysed by acetyl-CoA acyltransferase: fadA, fadI.

[Further reactions]
- Hexadecanoic acid <=> Palmitoyl-CoA. ATP + Hexadecanoic acid + CoA <=> AMP + Palmitoyl-CoA + Diphosphate (R01280, EC 6.2.1.3). Catalysed by long-chain-fatty-acid---CoA ligase: fadD (FZF21_19630).
- (S)-3-Hydroxybutanoyl-CoA <=> (R)-3-Hydroxybutanoyl-CoA (R03276, EC 5.1.2.3). Catalysed by 3-hydroxyacyl-CoA dehydrogenase / enoyl-CoA hydratase / 3-hydroxybutyryl-CoA epimerase: fadJ; 3-hydroxyacyl-CoA dehydrogenase / enoyl-CoA hydratase / 3-hydroxybutyryl-CoA epimerase / enoyl-CoA isomerase: fadB.
- Acyl-carrier protein + Long-chain fatty acid <=> Long-chain acyl-[acyl-carrier protein]. ATP + Long-chain fatty acid + Acyl-carrier protein <=> AMP + Diphosphate + Long-chain acyl-[acyl-carrier protein] (R01406, EC 6.2.1.20). Catalysed by acyl-[acyl-carrier-protein]-phospholipid O-acyltransferase / long-chain-fatty-acid--[acyl-carrier-protein] ligase: aas (FZF21_14640).
- cis,cis-3,6-Dodecadienoyl-CoA <=> trans,cis-Lauro-2,6-dienoyl-CoA (R04756, EC 5.3.3.8). Catalysed by 3-hydroxyacyl-CoA dehydrogenase / enoyl-CoA hydratase / 3-hydroxybutyryl-CoA epimerase / enoyl-CoA isomerase: fadB.
- Primary alcohol <=> Aldehyde. Primary alcohol + NAD+ <=> Aldehyde + NADH + H+ (R00623, EC 1.1.1.1). Catalysed by acetaldehyde dehydrogenase / alcohol dehydrogenase: adhE (FZF21_20165).

[Modules complete in this genome]
- beta-Oxidation, acyl-CoA synthesis (M00086)
- beta-Oxidation (M00087)
